Latilactobacillus_curvatus_ELA204029_testmultiplegenomes (TheMEMOLab/SalmonMicrobialGenomeAtlas_SMGA): Pyruvate metabolism
Organism: Latilactobacillus curvatus
7 reactions and 8 genes.
The model file names no subsystems; reactions are grouped by the subsystem or pathway that their identifiers have in BiGG, VMH, KEGG or MetaCyc, so a group may be only a fragment of its pathway.

reaction | equation | compartment | EC | gene rule | PMID
S malate NAD plus oxidoreductase decarboxylating | Nicotinamide adenine dinucleotide + L-Malate => Pyruvate + CO2 + Nicotinamide adenine dinucleotide - reduced | cytosol | 1.1.1.38, 1.1.1.39 | Latilactobacillus_curvatus_ELA204029__testmultiplegenomes.RAST.CDS.1609 | -
Pyruvate oxygen 2 oxidoreductase phosphorylating | Phosphate + H+ + O2 + Pyruvate => Hydrogen peroxide + CO2 + Acetyl phosphate | cytosol | 1.2.3.3 | Latilactobacillus_curvatus_ELA204029__testmultiplegenomes.RAST.CDS.646 or Latilactobacillus_curvatus_ELA204029__testmultiplegenomes.RAST.CDS.1614 | -
Acetyl phosphate phosphohydrolase | H2O + Acetyl phosphate => Phosphate + H+ + Acetate | cytosol | 3.6.1.7 | Latilactobacillus_curvatus_ELA204029__testmultiplegenomes.RAST.CDS.772 | -
Acetyl CoA formate C acetyltransferase | Pyruvate + Coenzyme A => Acetyl-CoA + Formate | cytosol | 2.3.1.54 | Latilactobacillus_curvatus_ELA204029__testmultiplegenomes.RAST.CDS.92 | -
Lactate NAD plus oxidoreductase | Nicotinamide adenine dinucleotide + D-Lactate <=> H+ + Pyruvate + Nicotinamide adenine dinucleotide - reduced | cytosol | 1.1.1.28 | Latilactobacillus_curvatus_ELA204029__testmultiplegenomes.RAST.CDS.1219 | -
S Malate NADP plus oxidoreductaseoxaloacetate decarboxylating | Nicotinamide adenine dinucleotide phosphate + L-Malate => Pyruvate + CO2 + Nicotinamide adenine dinucleotide phosphate - reduced | cytosol | 1.1.1.40 | Latilactobacillus_curvatus_ELA204029__testmultiplegenomes.RAST.CDS.504 | -
S Lactoylglutathione methylglyoxal lyase isomerizing | lgt_S <=> Reduced glutathione + Methylglyoxal | cytosol | 4.4.1.5 | Latilactobacillus_curvatus_ELA204029__testmultiplegenomes.RAST.CDS.523 | -